Pool reactions in Homo sapiens
Subsystem of Recon4_OVCA (SysBioChalmers/EnzymeConstrained_humanModels), a genome-scale metabolic model of Homo sapiens. It holds 18 reactions and 19 genes.

reaction | equation | compartment | EC | gene rule | PMID
HMR_0010 | 1-acylglycerol-VLDL pool + H2O => fatty acid-LD-TG1 pool + glycerol | cytosol | 3.1.1.23 | MGLL or ABHD12 or ABHD6 | -
HMR_0031 | 0.19 1,2-diacylglycerol-LD-TAG pool + 0.0014 1-acyl-PE pool + 0.0024 1-radyl-2-acyl-sn-glycero-3-phosphocholine + 0.0006 2-lysolecithin pool + 0.005 cholesterol + 0.34 cholesterol-ester pool + 0.005 fatty acid-LD-TG1 pool + 0.0008 O-1-alk-1-enyl-2-acyl-sn-glycero-3-phosphoethanolamine + 0.0092 PC-LD pool + 0.0034 PE-LD pool + 0.0016 PI pool + 0.0002 PS-LD pool + 0.0004 SM pool + 0.44 TAG-LD pool => lipid droplet | cytosol | - | PLIN3 or FITM1 or PLIN2 or PLIN1 or PLIN4 or BSCL2 or CIDEA or FITM2 | -
HMR_0032 | lipid droplet => 0.19 1,2-diacylglycerol-LD-TAG pool + 0.0014 1-acyl-PE pool + 0.0024 1-radyl-2-acyl-sn-glycero-3-phosphocholine + 0.0006 2-lysolecithin pool + 0.005 cholesterol + 0.34 cholesterol-ester pool + 0.005 fatty acid-LD-TG1 pool + 0.0008 O-1-alk-1-enyl-2-acyl-sn-glycero-3-phosphoethanolamine + 0.0092 PC-LD pool + 0.0034 PE-LD pool + 0.0016 PI pool + 0.0002 PS-LD pool + 0.0004 SM pool + 0.44 TAG-LD pool | cytosol | - | PRKACA or PRKACB or PRKACG or FABP4 or PPP1CA or PPP1CC or PPP1CB | -
HMR_0013 | HDL => 20 cholesterol + 160 cholesterol-ester pool + HDL remnant | extracellular | 3.1.1.34 | LPL | -
HMR_0014 | LDL => 680 cholesterol + 1515 cholesterol-ester pool + LDL remnant | extracellular | 3.1.1.34 | LPL | -
HMR_0545 | 0.0001 (10Z)-heptadecenoyl-CoA + 0.0001 (11Z)-docosenoyl-CoA + 0.0001 (11Z)-eicosenoyl-CoA + 0.0001 (11Z,14Z)-eicosadienoyl-CoA + 0.0001 (11Z,14Z,17Z)-eicosatrienoyl-CoA + 0.0001 (13Z)-docosenoyl-CoA + 0.0001 (13Z)-eicosenoyl-CoA + 0.0001 (13Z)-octadecenoyl-CoA + 0.0001 (13Z,16Z)-docosadienoyl-CoA + 0.0001 (15Z)-tetracosenoyl-CoA + 0.0008 (4Z,7Z,10Z,13Z,16Z)-docosapentaenoyl-CoA + 0.0268 (4Z,7Z,10Z,13Z,16Z,19Z)-docosahexaenoyl-CoA + 0.0001 (5Z,8Z,11Z)-eicosatrienoyl-CoA + 0.0068 (5Z,8Z,11Z,14Z,17Z)-eicosapentaenoyl-CoA + 0.0001 (6Z,9Z)-octadecadienoyl-CoA + 0.0024 (6Z,9Z,12Z,15Z)-octadecatetraenoyl-CoA + 0.0001 (6Z,9Z,12Z,15Z,18Z)-tetracosapentaenoyl-CoA + 0.0001 (6Z,9Z,12Z,15Z,18Z,21Z)-tetracosahexaenoyl-CoA + 0.0001 (7Z)-octadecenoyl-CoA + 0.0001 (7Z)-tetradecenoyl-CoA + 0.0008 (7Z,10Z,13Z,16Z)-docosatetraenoyl-CoA + 0.0053 (7Z,10Z,13Z,16Z,19Z)-docosapentaenoyl-CoA + 0.0001 (8Z,11Z)-eicosadienoyl-CoA + 0.0001 (8Z,11Z,14Z,17Z)-eicosatetraenoyl-CoA + 0.0001 (9E)-octadecenoyl-CoA + 0.0001 (9E)-tetradecenoyl-CoA + 0.0001 (9Z,12Z,15Z,18Z)-tetracosatetraenoyl-CoA + 0.0001 (9Z,12Z,15Z,18Z,21Z)-tetracosapentaenoyl-CoA + 0.0001 10,13,16,19-docosatetraenoyl-CoA + 0.0001 10,13,16-docosatrienoyl-CoA + 0.0001 12,15,18,21-tetracosatetraenoyl-CoA + 0.0001 13,16,19-docosatrienoyl-CoA + 0.0001 5-tetradecenoyl-CoA + 0.0288 7-hexadecenoyl-CoA + 0.0001 9-eicosenoyl-CoA + 0.0001 9-heptadecenoyl-CoA + 0.0544 arachidonyl-CoA + 0.0241 cis-vaccenoyl-CoA + 0.0091 dihomo-gamma-linolenoyl-CoA + 0.0001 docosanoyl-CoA + 0.0001 eicosanoyl-CoA + 0.0048 gamma-linolenoyl-CoA + 0.0001 heneicosanoyl-CoA + 0.0001 heptadecanoyl-CoA + 0.0001 hexacosanoyl-CoA + 0.0001 hexacosenoyl-CoA + 0.0001 lauroyl-CoA + 0.0031 linolenoyl-CoA + 0.16 linoleoyl-CoA + 0.0174 myristoyl-CoA + 0.0001 nonadecanoyl-CoA + 0.2632 oleoyl-CoA + 0.0001 palmitoleoyl-CoA + 0.27 palmitoyl-CoA + 0.0001 pentadecanoyl-CoA + 0.118 stearoyl-CoA + 0.0001 tetracosanoyl-CoA + 0.0001 tricosanoyl-CoA + 0.0001 tridecanoyl-CoA => acyl-CoA-CL pool | cytosol | - | - | -
HMR_0546 | 0.0001 (10Z)-heptadecenoyl-CoA + 0.0001 (11Z)-docosenoyl-CoA + 0.0001 (11Z)-eicosenoyl-CoA + 0.0001 (11Z,14Z)-eicosadienoyl-CoA + 0.0001 (11Z,14Z,17Z)-eicosatrienoyl-CoA + 0.0001 (13Z)-docosenoyl-CoA + 0.0001 (13Z)-eicosenoyl-CoA + 0.0001 (13Z)-octadecenoyl-CoA + 0.0001 (13Z,16Z)-docosadienoyl-CoA + 0.0001 (15Z)-tetracosenoyl-CoA + 0.0016 (4Z,7Z,10Z,13Z,16Z)-docosapentaenoyl-CoA + 0.0081 (4Z,7Z,10Z,13Z,16Z,19Z)-docosahexaenoyl-CoA + 0.0001 (5Z,8Z,11Z)-eicosatrienoyl-CoA + 0.0003 (5Z,8Z,11Z,14Z,17Z)-eicosapentaenoyl-CoA + 0.0001 (6Z,9Z)-octadecadienoyl-CoA + 0.0025 (6Z,9Z,12Z,15Z)-octadecatetraenoyl-CoA + 0.0001 (6Z,9Z,12Z,15Z,18Z)-tetracosapentaenoyl-CoA + 0.0001 (6Z,9Z,12Z,15Z,18Z,21Z)-tetracosahexaenoyl-CoA + 0.0001 (7Z)-octadecenoyl-CoA + 0.0001 (7Z)-tetradecenoyl-CoA + 0.0032 (7Z,10Z,13Z,16Z)-docosatetraenoyl-CoA + 0.0018 (7Z,10Z,13Z,16Z,19Z)-docosapentaenoyl-CoA + 0.0001 (8Z,11Z)-eicosadienoyl-CoA + 0.0001 (8Z,11Z,14Z,17Z)-eicosatetraenoyl-CoA + 0.0001 (9E)-octadecenoyl-CoA + 0.0001 (9E)-tetradecenoyl-CoA + 0.0001 (9Z,12Z,15Z,18Z)-tetracosatetraenoyl-CoA + 0.0001 (9Z,12Z,15Z,18Z,21Z)-tetracosapentaenoyl-CoA + 0.0001 10,13,16,19-docosatetraenoyl-CoA + 0.0001 10,13,16-docosatrienoyl-CoA + 0.0001 12,15,18,21-tetracosatetraenoyl-CoA + 0.0001 13,16,19-docosatrienoyl-CoA + 0.0001 5-tetradecenoyl-CoA + 0.0229 7-hexadecenoyl-CoA + 0.0001 9-eicosenoyl-CoA + 0.0001 9-heptadecenoyl-CoA + 0.0521 arachidonyl-CoA + 0.0217 cis-vaccenoyl-CoA + 0.0023 dihomo-gamma-linolenoyl-CoA + 0.0001 docosanoyl-CoA + 0.0001 eicosanoyl-CoA + 0.003 gamma-linolenoyl-CoA + 0.0001 heneicosanoyl-CoA + 0.0001 heptadecanoyl-CoA + 0.0001 hexacosanoyl-CoA + 0.0001 hexacosenoyl-CoA + 0.0001 lauroyl-CoA + 0.0119 linolenoyl-CoA + 0.281 linoleoyl-CoA + 0.0024 myristoyl-CoA + 0.0001 nonadecanoyl-CoA + 0.4226 oleoyl-CoA + 0.0001 palmitoleoyl-CoA + 0.12 palmitoyl-CoA + 0.0001 pentadecanoyl-CoA + 0.0384 stearoyl-CoA + 0.0001 tetracosanoyl-CoA + 0.0001 tricosanoyl-CoA + 0.0001 tridecanoyl-CoA => acyl-CoA-LD-TG2 pool | cytosol | - | - | -
HMR_0547 | 0.0001 (10Z)-heptadecenoyl-CoA + 0.0001 (11Z)-docosenoyl-CoA + 0.0001 (11Z)-eicosenoyl-CoA + 0.0001 (11Z,14Z)-eicosadienoyl-CoA + 0.0001 (11Z,14Z,17Z)-eicosatrienoyl-CoA + 0.0001 (13Z)-docosenoyl-CoA + 0.0001 (13Z)-eicosenoyl-CoA + 0.0001 (13Z)-octadecenoyl-CoA + 0.0001 (13Z,16Z)-docosadienoyl-CoA + 0.0001 (15Z)-tetracosenoyl-CoA + 0.0011 (4Z,7Z,10Z,13Z,16Z)-docosapentaenoyl-CoA + 0.0221 (4Z,7Z,10Z,13Z,16Z,19Z)-docosahexaenoyl-CoA + 0.0001 (5Z,8Z,11Z)-eicosatrienoyl-CoA + 0.0035 (5Z,8Z,11Z,14Z,17Z)-eicosapentaenoyl-CoA + 0.0001 (6Z,9Z)-octadecadienoyl-CoA + 0.0026 (6Z,9Z,12Z,15Z)-octadecatetraenoyl-CoA + 0.0001 (6Z,9Z,12Z,15Z,18Z)-tetracosapentaenoyl-CoA + 0.0001 (6Z,9Z,12Z,15Z,18Z,21Z)-tetracosahexaenoyl-CoA + 0.0001 (7Z)-octadecenoyl-CoA + 0.0001 (7Z)-tetradecenoyl-CoA + 0.0022 (7Z,10Z,13Z,16Z)-docosatetraenoyl-CoA + 0.0038 (7Z,10Z,13Z,16Z,19Z)-docosapentaenoyl-CoA + 0.0001 (8Z,11Z)-eicosadienoyl-CoA + 0.0001 (8Z,11Z,14Z,17Z)-eicosatetraenoyl-CoA + 0.0001 (9E)-octadecenoyl-CoA + 0.0001 (9E)-tetradecenoyl-CoA + 0.0001 (9Z,12Z,15Z,18Z)-tetracosatetraenoyl-CoA + 0.0001 (9Z,12Z,15Z,18Z,21Z)-tetracosapentaenoyl-CoA + 0.0001 10,13,16,19-docosatetraenoyl-CoA + 0.0001 10,13,16-docosatrienoyl-CoA + 0.0001 12,15,18,21-tetracosatetraenoyl-CoA + 0.0001 13,16,19-docosatrienoyl-CoA + 0.0001 5-tetradecenoyl-CoA + 0.014 7-hexadecenoyl-CoA + 0.0001 9-eicosenoyl-CoA + 0.0001 9-heptadecenoyl-CoA + 0.0264 arachidonyl-CoA + 0.0194 cis-vaccenoyl-CoA + 0.0141 dihomo-gamma-linolenoyl-CoA + 0.0001 docosanoyl-CoA + 0.0001 eicosanoyl-CoA + 0.0081 gamma-linolenoyl-CoA + 0.0001 heneicosanoyl-CoA + 0.0001 heptadecanoyl-CoA + 0.0001 hexacosanoyl-CoA + 0.0001 hexacosenoyl-CoA + 0.0001 lauroyl-CoA + 0.0023 linolenoyl-CoA + 0.278 linoleoyl-CoA + 0.003 myristoyl-CoA + 0.0001 nonadecanoyl-CoA + 0.4519 oleoyl-CoA + 0.0001 palmitoleoyl-CoA + 0.0849 palmitoyl-CoA + 0.0001 pentadecanoyl-CoA + 0.0584 stearoyl-CoA + 0.0001 tetracosanoyl-CoA + 0.0001 tricosanoyl-CoA + 0.0001 tridecanoyl-CoA => acyl-CoA-LD-TG3 pool | cytosol | - | - | -
HMR_0548 | 0.0005 (10Z)-heptadecenoyl-CoA + 0.0005 (11Z)-docosenoyl-CoA + 0.0005 (11Z)-eicosenoyl-CoA + 0.0005 (11Z,14Z)-eicosadienoyl-CoA + 0.0005 (11Z,14Z,17Z)-eicosatrienoyl-CoA + 0.0005 (13Z)-docosenoyl-CoA + 0.0005 (13Z)-eicosenoyl-CoA + 0.0005 (13Z)-octadecenoyl-CoA + 0.0005 (13Z,16Z)-docosadienoyl-CoA + 0.0005 (15Z)-tetracosenoyl-CoA + 0.0039 (4Z,7Z,10Z,13Z,16Z)-docosapentaenoyl-CoA + 0.0252 (4Z,7Z,10Z,13Z,16Z,19Z)-docosahexaenoyl-CoA + 0.0005 (5Z,8Z,11Z)-eicosatrienoyl-CoA + 0.0109 (5Z,8Z,11Z,14Z,17Z)-eicosapentaenoyl-CoA + 0.0005 (6Z,9Z)-octadecadienoyl-CoA + 0.0026 (6Z,9Z,12Z,15Z)-octadecatetraenoyl-CoA + 0.0005 (6Z,9Z,12Z,15Z,18Z)-tetracosapentaenoyl-CoA + 0.0005 (6Z,9Z,12Z,15Z,18Z,21Z)-tetracosahexaenoyl-CoA + 0.0005 (7Z)-octadecenoyl-CoA + 0.0005 (7Z)-tetradecenoyl-CoA + 0.0011 (7Z,10Z,13Z,16Z)-docosatetraenoyl-CoA + 0.0056 (7Z,10Z,13Z,16Z,19Z)-docosapentaenoyl-CoA + 0.0005 (8Z,11Z)-eicosadienoyl-CoA + 0.0178 (8Z,11Z,14Z,17Z)-eicosatetraenoyl-CoA + 0.0005 (9E)-octadecenoyl-CoA + 0.0005 (9E)-tetradecenoyl-CoA + 0.0005 (9Z,12Z,15Z,18Z)-tetracosatetraenoyl-CoA + 0.0005 (9Z,12Z,15Z,18Z,21Z)-tetracosapentaenoyl-CoA + 0.0005 10,13,16,19-docosatetraenoyl-CoA + 0.0005 10,13,16-docosatrienoyl-CoA + 0.0005 12,15,18,21-tetracosatetraenoyl-CoA + 0.0005 13,16,19-docosatrienoyl-CoA + 0.0005 5-tetradecenoyl-CoA + 0.0105 7-hexadecenoyl-CoA + 0.0005 9-eicosenoyl-CoA + 0.0005 9-heptadecenoyl-CoA + 0.0709 arachidonyl-CoA + 0.0271 cis-vaccenoyl-CoA + 0.0228 dihomo-gamma-linolenoyl-CoA + 0.0005 docosanoyl-CoA + 0.0005 eicosanoyl-CoA + 0.0036 gamma-linolenoyl-CoA + 0.0005 heneicosanoyl-CoA + 0.0005 heptadecanoyl-CoA + 0.0005 hexacosanoyl-CoA + 0.0005 hexacosenoyl-CoA + 0.0005 lauroyl-CoA + 0.0047 linolenoyl-CoA + 0.2479 linoleoyl-CoA + 0.0054 myristoyl-CoA + 0.0005 nonadecanoyl-CoA + 0.1143 oleoyl-CoA + 0.0005 palmitoleoyl-CoA + 0.2781 palmitoyl-CoA + 0.0005 pentadecanoyl-CoA + 0.1271 stearoyl-CoA + 0.0005 tetracosanoyl-CoA + 0.0005 tricosanoyl-CoA + 0.0005 tridecanoyl-CoA => acyl-CoA-LD-PC pool | cytosol | - | - | -
HMR_0549 | 0.0005 (10Z)-heptadecenoyl-CoA + 0.0005 (11Z)-docosenoyl-CoA + 0.0005 (11Z)-eicosenoyl-CoA + 0.0005 (11Z,14Z)-eicosadienoyl-CoA + 0.0005 (11Z,14Z,17Z)-eicosatrienoyl-CoA + 0.0005 (13Z)-docosenoyl-CoA + 0.0005 (13Z)-eicosenoyl-CoA + 0.0005 (13Z)-octadecenoyl-CoA + 0.0005 (13Z,16Z)-docosadienoyl-CoA + 0.0005 (15Z)-tetracosenoyl-CoA + 0.0052 (4Z,7Z,10Z,13Z,16Z)-docosapentaenoyl-CoA + 0.0459 (4Z,7Z,10Z,13Z,16Z,19Z)-docosahexaenoyl-CoA + 0.0005 (5Z,8Z,11Z)-eicosatrienoyl-CoA + 0.0221 (5Z,8Z,11Z,14Z,17Z)-eicosapentaenoyl-CoA + 0.0005 (6Z,9Z)-octadecadienoyl-CoA + 0.0025 (6Z,9Z,12Z,15Z)-octadecatetraenoyl-CoA + 0.0005 (6Z,9Z,12Z,15Z,18Z)-tetracosapentaenoyl-CoA + 0.0005 (6Z,9Z,12Z,15Z,18Z,21Z)-tetracosahexaenoyl-CoA + 0.0005 (7Z)-octadecenoyl-CoA + 0.0005 (7Z)-tetradecenoyl-CoA + 0.0007 (7Z,10Z,13Z,16Z)-docosatetraenoyl-CoA + 0.0067 (7Z,10Z,13Z,16Z,19Z)-docosapentaenoyl-CoA + 0.0005 (8Z,11Z)-eicosadienoyl-CoA + 0.0163 (8Z,11Z,14Z,17Z)-eicosatetraenoyl-CoA + 0.0005 (9E)-octadecenoyl-CoA + 0.0005 (9E)-tetradecenoyl-CoA + 0.0005 (9Z,12Z,15Z,18Z)-tetracosatetraenoyl-CoA + 0.0005 (9Z,12Z,15Z,18Z,21Z)-tetracosapentaenoyl-CoA + 0.0005 10,13,16,19-docosatetraenoyl-CoA + 0.0005 10,13,16-docosatrienoyl-CoA + 0.0005 12,15,18,21-tetracosatetraenoyl-CoA + 0.0005 13,16,19-docosatrienoyl-CoA + 0.0005 5-tetradecenoyl-CoA + 0.0327 7-hexadecenoyl-CoA + 0.0005 9-eicosenoyl-CoA + 0.0005 9-heptadecenoyl-CoA + 0.2125 arachidonyl-CoA + 0.0285 cis-vaccenoyl-CoA + 0.0411 dihomo-gamma-linolenoyl-CoA + 0.0005 docosanoyl-CoA + 0.0005 eicosanoyl-CoA + 0.0011 gamma-linolenoyl-CoA + 0.0005 heneicosanoyl-CoA + 0.0005 heptadecanoyl-CoA + 0.0005 hexacosanoyl-CoA + 0.0005 hexacosenoyl-CoA + 0.0005 lauroyl-CoA + 0.0166 linolenoyl-CoA + 0.1312 linoleoyl-CoA + 0.0319 myristoyl-CoA + 0.0005 nonadecanoyl-CoA + 0.0619 oleoyl-CoA + 0.0005 palmitoleoyl-CoA + 0.1243 palmitoyl-CoA + 0.0005 pentadecanoyl-CoA + 0.1983 stearoyl-CoA + 0.0005 tetracosanoyl-CoA + 0.0005 tricosanoyl-CoA + 0.0005 tridecanoyl-CoA => acyl-CoA-LD-PE pool | cytosol | - | - | -
HMR_0550 | 0.0005 (10Z)-heptadecenoyl-CoA + 0.0005 (11Z)-docosenoyl-CoA + 0.0005 (11Z)-eicosenoyl-CoA + 0.0005 (11Z,14Z)-eicosadienoyl-CoA + 0.0005 (11Z,14Z,17Z)-eicosatrienoyl-CoA + 0.0005 (13Z)-docosenoyl-CoA + 0.0005 (13Z)-eicosenoyl-CoA + 0.0005 (13Z)-octadecenoyl-CoA + 0.0005 (13Z,16Z)-docosadienoyl-CoA + 0.0005 (15Z)-tetracosenoyl-CoA + 0.0055 (4Z,7Z,10Z,13Z,16Z)-docosapentaenoyl-CoA + 0.0931 (4Z,7Z,10Z,13Z,16Z,19Z)-docosahexaenoyl-CoA + 0.0005 (5Z,8Z,11Z)-eicosatrienoyl-CoA + 0.0286 (5Z,8Z,11Z,14Z,17Z)-eicosapentaenoyl-CoA + 0.0005 (6Z,9Z)-octadecadienoyl-CoA + 0.0025 (6Z,9Z,12Z,15Z)-octadecatetraenoyl-CoA + 0.0005 (6Z,9Z,12Z,15Z,18Z)-tetracosapentaenoyl-CoA + 0.0005 (6Z,9Z,12Z,15Z,18Z,21Z)-tetracosahexaenoyl-CoA + 0.0005 (7Z)-octadecenoyl-CoA + 0.0005 (7Z)-tetradecenoyl-CoA + 0.0043 (7Z,10Z,13Z,16Z)-docosatetraenoyl-CoA + 0.0329 (7Z,10Z,13Z,16Z,19Z)-docosapentaenoyl-CoA + 0.0005 (8Z,11Z)-eicosadienoyl-CoA + 0.0174 (8Z,11Z,14Z,17Z)-eicosatetraenoyl-CoA + 0.0005 (9E)-octadecenoyl-CoA + 0.0005 (9E)-tetradecenoyl-CoA + 0.0005 (9Z,12Z,15Z,18Z)-tetracosatetraenoyl-CoA + 0.0005 (9Z,12Z,15Z,18Z,21Z)-tetracosapentaenoyl-CoA + 0.0005 10,13,16,19-docosatetraenoyl-CoA + 0.0005 10,13,16-docosatrienoyl-CoA + 0.0005 12,15,18,21-tetracosatetraenoyl-CoA + 0.0005 13,16,19-docosatrienoyl-CoA + 0.0005 5-tetradecenoyl-CoA + 0.0058 7-hexadecenoyl-CoA + 0.0005 9-eicosenoyl-CoA + 0.0005 9-heptadecenoyl-CoA + 0.2005 arachidonyl-CoA + 0.0131 cis-vaccenoyl-CoA + 0.0089 dihomo-gamma-linolenoyl-CoA + 0.0005 docosanoyl-CoA + 0.0005 eicosanoyl-CoA + 0.0011 gamma-linolenoyl-CoA + 0.0005 heneicosanoyl-CoA + 0.0005 heptadecanoyl-CoA + 0.0005 hexacosanoyl-CoA + 0.0005 hexacosenoyl-CoA + 0.0005 lauroyl-CoA + 0.0035 linolenoyl-CoA + 0.0177 linoleoyl-CoA + 0.0055 myristoyl-CoA + 0.0005 nonadecanoyl-CoA + 0.0323 oleoyl-CoA + 0.0005 palmitoleoyl-CoA + 0.0337 palmitoyl-CoA + 0.0005 pentadecanoyl-CoA + 0.4731 stearoyl-CoA + 0.0005 tetracosanoyl-CoA + 0.0005 tricosanoyl-CoA + 0.0005 tridecanoyl-CoA => acyl-CoA-LD-PS pool | cytosol | - | - | -
HMR_0551 | 0.0005 (10Z)-heptadecenoyl-CoA + 0.0005 (11Z)-docosenoyl-CoA + 0.0005 (11Z)-eicosenoyl-CoA + 0.0005 (11Z,14Z)-eicosadienoyl-CoA + 0.0005 (11Z,14Z,17Z)-eicosatrienoyl-CoA + 0.0005 (13Z)-docosenoyl-CoA + 0.0005 (13Z)-eicosenoyl-CoA + 0.0005 (13Z)-octadecenoyl-CoA + 0.0005 (13Z,16Z)-docosadienoyl-CoA + 0.0005 (15Z)-tetracosenoyl-CoA + 0.0124 (4Z,7Z,10Z,13Z,16Z)-docosapentaenoyl-CoA + 0.0269 (4Z,7Z,10Z,13Z,16Z,19Z)-docosahexaenoyl-CoA + 0.0005 (5Z,8Z,11Z)-eicosatrienoyl-CoA + 0.0043 (5Z,8Z,11Z,14Z,17Z)-eicosapentaenoyl-CoA + 0.0005 (6Z,9Z)-octadecadienoyl-CoA + 0.0027 (6Z,9Z,12Z,15Z)-octadecatetraenoyl-CoA + 0.0005 (6Z,9Z,12Z,15Z,18Z)-tetracosapentaenoyl-CoA + 0.0005 (6Z,9Z,12Z,15Z,18Z,21Z)-tetracosahexaenoyl-CoA + 0.0005 (7Z)-octadecenoyl-CoA + 0.0005 (7Z)-tetradecenoyl-CoA + 0.0031 (7Z,10Z,13Z,16Z)-docosatetraenoyl-CoA + 0.0101 (7Z,10Z,13Z,16Z,19Z)-docosapentaenoyl-CoA + 0.0005 (8Z,11Z)-eicosadienoyl-CoA + 0.0179 (8Z,11Z,14Z,17Z)-eicosatetraenoyl-CoA + 0.0005 (9E)-octadecenoyl-CoA + 0.0005 (9E)-tetradecenoyl-CoA + 0.0005 (9Z,12Z,15Z,18Z)-tetracosatetraenoyl-CoA + 0.0005 (9Z,12Z,15Z,18Z,21Z)-tetracosapentaenoyl-CoA + 0.0005 10,13,16,19-docosatetraenoyl-CoA + 0.0005 10,13,16-docosatrienoyl-CoA + 0.0005 12,15,18,21-tetracosatetraenoyl-CoA + 0.0005 13,16,19-docosatrienoyl-CoA + 0.0005 5-tetradecenoyl-CoA + 0.0053 7-hexadecenoyl-CoA + 0.0005 9-eicosenoyl-CoA + 0.0005 9-heptadecenoyl-CoA + 0.2118 arachidonyl-CoA + 0.0266 cis-vaccenoyl-CoA + 0.0228 dihomo-gamma-linolenoyl-CoA + 0.0005 docosanoyl-CoA + 0.0005 eicosanoyl-CoA + 0.0012 gamma-linolenoyl-CoA + 0.0005 heneicosanoyl-CoA + 0.0005 heptadecanoyl-CoA + 0.0005 hexacosanoyl-CoA + 0.0005 hexacosenoyl-CoA + 0.0005 lauroyl-CoA + 0.0019 linolenoyl-CoA + 0.0678 linoleoyl-CoA + 0.0056 myristoyl-CoA + 0.0005 nonadecanoyl-CoA + 0.136 oleoyl-CoA + 0.0005 palmitoleoyl-CoA + 0.0678 palmitoyl-CoA + 0.0005 pentadecanoyl-CoA + 0.3553 stearoyl-CoA + 0.0005 tetracosanoyl-CoA + 0.0005 tricosanoyl-CoA + 0.0005 tridecanoyl-CoA => acyl-CoA-LD-PI pool | cytosol | - | - | -
HMR_0553 | 0.0001 (10Z)-heptadecenoyl-CoA + 0.0001 (11Z)-docosenoyl-CoA + 0.0001 (11Z)-eicosenoyl-CoA + 0.0001 (11Z,14Z)-eicosadienoyl-CoA + 0.0001 (11Z,14Z,17Z)-eicosatrienoyl-CoA + 0.0001 (13Z)-docosenoyl-CoA + 0.0001 (13Z)-eicosenoyl-CoA + 0.0001 (13Z)-octadecenoyl-CoA + 0.0001 (13Z,16Z)-docosadienoyl-CoA + 0.0001 (15Z)-tetracosenoyl-CoA + 0.0016 (4Z,7Z,10Z,13Z,16Z)-docosapentaenoyl-CoA + 0.0081 (4Z,7Z,10Z,13Z,16Z,19Z)-docosahexaenoyl-CoA + 0.0001 (5Z,8Z,11Z)-eicosatrienoyl-CoA + 0.0003 (5Z,8Z,11Z,14Z,17Z)-eicosapentaenoyl-CoA + 0.0001 (6Z,9Z)-octadecadienoyl-CoA + 0.0025 (6Z,9Z,12Z,15Z)-octadecatetraenoyl-CoA + 0.0001 (6Z,9Z,12Z,15Z,18Z)-tetracosapentaenoyl-CoA + 0.0001 (6Z,9Z,12Z,15Z,18Z,21Z)-tetracosahexaenoyl-CoA + 0.0001 (7Z)-octadecenoyl-CoA + 0.0001 (7Z)-tetradecenoyl-CoA + 0.0032 (7Z,10Z,13Z,16Z)-docosatetraenoyl-CoA + 0.0018 (7Z,10Z,13Z,16Z,19Z)-docosapentaenoyl-CoA + 0.0001 (8Z,11Z)-eicosadienoyl-CoA + 0.0001 (8Z,11Z,14Z,17Z)-eicosatetraenoyl-CoA + 0.0001 (9E)-octadecenoyl-CoA + 0.0001 (9E)-tetradecenoyl-CoA + 0.0001 (9Z,12Z,15Z,18Z)-tetracosatetraenoyl-CoA + 0.0001 (9Z,12Z,15Z,18Z,21Z)-tetracosapentaenoyl-CoA + 0.0001 10,13,16,19-docosatetraenoyl-CoA + 0.0001 10,13,16-docosatrienoyl-CoA + 0.0001 12,15,18,21-tetracosatetraenoyl-CoA + 0.0001 13,16,19-docosatrienoyl-CoA + 0.0001 5-tetradecenoyl-CoA + 0.0229 7-hexadecenoyl-CoA + 0.0001 9-eicosenoyl-CoA + 0.0001 9-heptadecenoyl-CoA + 0.0521 arachidonyl-CoA + 0.0217 cis-vaccenoyl-CoA + 0.0023 dihomo-gamma-linolenoyl-CoA + 0.0001 docosanoyl-CoA + 0.0001 eicosanoyl-CoA + 0.003 gamma-linolenoyl-CoA + 0.0001 heneicosanoyl-CoA + 0.0001 heptadecanoyl-CoA + 0.0001 hexacosanoyl-CoA + 0.0001 hexacosenoyl-CoA + 0.0001 lauroyl-CoA + 0.0119 linolenoyl-CoA + 0.281 linoleoyl-CoA + 0.0024 myristoyl-CoA + 0.0001 nonadecanoyl-CoA + 0.4226 oleoyl-CoA + 0.0001 palmitoleoyl-CoA + 0.12 palmitoyl-CoA + 0.0001 pentadecanoyl-CoA + 0.0384 stearoyl-CoA + 0.0001 tetracosanoyl-CoA + 0.0001 tricosanoyl-CoA + 0.0001 tridecanoyl-CoA => acyl-CoA-bile-PC pool | cytosol | - | - | -
HMR_0560 | 0.002 1-acylglycerol-3P-10,13,16,19-doco + 0.002 1-acylglycerol-3P-10,13,16-docosa + 0.002 1-acylglycerol-3P-10-heptade + 0.002 1-acylglycerol-3P-11,14,17-eico + 0.002 1-acylglycerol-3P-11,14-eicosa + 0.002 1-acylglycerol-3P-11-docose + 0.002 1-acylglycerol-3P-11-eico + 0.002 1-acylglycerol-3P-12,15,18,21-tetra + 0.002 1-acylglycerol-3P-13,16,19-doco + 0.002 1-acylglycerol-3P-13,16-docosa + 0.002 1-acylglycerol-3P-13-docose + 0.002 1-acylglycerol-3P-13-eicose + 0.002 1-acylglycerol-3P-13-octade + 0.002 1-acylglycerol-3P-15-tetra + 0.003 1-acylglycerol-3P-4,7,10,13,16,19-doco + 0.002 1-acylglycerol-3P-4,7,10,13,16-docosa + 0.0068 1-acylglycerol-3P-5,8,11,14,17-eico + 0.002 1-acylglycerol-3P-5,8,11-eico + 0.002 1-acylglycerol-3P-5-tetrade + 0.002 1-acylglycerol-3P-6,9,12,15,18,21-tetra + 0.002 1-acylglycerol-3P-6,9,12,15,18-tetraco + 0.002 1-acylglycerol-3P-6,9,12,15-octa + 0.002 1-acylglycerol-3P-6,9-octa + 0.002 1-acylglycerol-3P-7,10,13,16,19-docosa + 0.002 1-acylglycerol-3P-7,10,13,16-docosa + 0.0358 1-acylglycerol-3P-7-hexade + 0.002 1-acylglycerol-3P-7-octade + 0.002 1-acylglycerol-3P-7-tetrade + 0.002 1-acylglycerol-3P-8,11,14,17-eico + 0.002 1-acylglycerol-3P-8,11-eico + 0.002 1-acylglycerol-3P-9,12,15,18,21-tetra + 0.002 1-acylglycerol-3P-9,12,15,18-tetraco + 0.002 1-acylglycerol-3P-9-eicose + 0.002 1-acylglycerol-3P-9-heptade + 0.002 1-acylglycerol-3P-9-octade + 0.002 1-acylglycerol-3P-9-tetrade + 0.0136 1-acylglycerol-3P-arach + 0.0453 1-acylglycerol-3P-cis-vac + 0.002 1-acylglycerol-3P-dihomo-gamma + 0.002 1-acylglycerol-3P-docosa + 0.002 1-acylglycerol-3P-eico + 0.002 1-acylglycerol-3P-gamma-lin + 0.002 1-acylglycerol-3P-heneico + 0.002 1-acylglycerol-3P-heptade + 0.002 1-acylglycerol-3P-hexacosa + 0.002 1-acylglycerol-3P-hexecose + 0.002 1-acylglycerol-3P-laur + 0.025 1-acylglycerol-3P-lin + 0.0075 1-acylglycerol-3P-linolen + 0.011 1-acylglycerol-3P-myrist + 0.002 1-acylglycerol-3P-nanode + 0.061 1-acylglycerol-3P-ol + 0.557 1-acylglycerol-3P-palm + 0.002 1-acylglycerol-3P-palmn + 0.002 1-acylglycerol-3P-pentade + 0.138 1-acylglycerol-3P-stea + 0.002 1-acylglycerol-3P-tetraco + 0.002 1-acylglycerol-3P-trico + 0.002 1-acylglycerol-3P-tridec => 1-acylglycerol-3P-LD-SM pool | cytosol | - | - | -
HMR_0561 | 0.0001 1-acylglycerol-3P-10,13,16,19-doco + 0.0001 1-acylglycerol-3P-10,13,16-docosa + 0.0001 1-acylglycerol-3P-10-heptade + 0.0001 1-acylglycerol-3P-11,14,17-eico + 0.0001 1-acylglycerol-3P-11,14-eicosa + 0.0001 1-acylglycerol-3P-11-docose + 0.0001 1-acylglycerol-3P-11-eico + 0.0001 1-acylglycerol-3P-12,15,18,21-tetra + 0.0001 1-acylglycerol-3P-13,16,19-doco + 0.0001 1-acylglycerol-3P-13,16-docosa + 0.0001 1-acylglycerol-3P-13-docose + 0.0001 1-acylglycerol-3P-13-eicose + 0.0001 1-acylglycerol-3P-13-octade + 0.0001 1-acylglycerol-3P-15-tetra + 0.0081 1-acylglycerol-3P-4,7,10,13,16,19-doco + 0.0016 1-acylglycerol-3P-4,7,10,13,16-docosa + 0.0003 1-acylglycerol-3P-5,8,11,14,17-eico + 0.0001 1-acylglycerol-3P-5,8,11-eico + 0.0001 1-acylglycerol-3P-5-tetrade + 0.0001 1-acylglycerol-3P-6,9,12,15,18,21-tetra + 0.0001 1-acylglycerol-3P-6,9,12,15,18-tetraco + 0.0025 1-acylglycerol-3P-6,9,12,15-octa + 0.0001 1-acylglycerol-3P-6,9-octa + 0.0018 1-acylglycerol-3P-7,10,13,16,19-docosa + 0.0032 1-acylglycerol-3P-7,10,13,16-docosa + 0.0229 1-acylglycerol-3P-7-hexade + 0.0001 1-acylglycerol-3P-7-octade + 0.0001 1-acylglycerol-3P-7-tetrade + 0.0001 1-acylglycerol-3P-8,11,14,17-eico + 0.0001 1-acylglycerol-3P-8,11-eico + 0.0001 1-acylglycerol-3P-9,12,15,18,21-tetra + 0.0001 1-acylglycerol-3P-9,12,15,18-tetraco + 0.0001 1-acylglycerol-3P-9-eicose + 0.0001 1-acylglycerol-3P-9-heptade + 0.0001 1-acylglycerol-3P-9-octade + 0.0001 1-acylglycerol-3P-9-tetrade + 0.0521 1-acylglycerol-3P-arach + 0.0217 1-acylglycerol-3P-cis-vac + 0.0023 1-acylglycerol-3P-dihomo-gamma + 0.0001 1-acylglycerol-3P-docosa + 0.0001 1-acylglycerol-3P-eico + 0.003 1-acylglycerol-3P-gamma-lin + 0.0001 1-acylglycerol-3P-heneico + 0.0001 1-acylglycerol-3P-heptade + 0.0001 1-acylglycerol-3P-hexacosa + 0.0001 1-acylglycerol-3P-hexecose + 0.0001 1-acylglycerol-3P-laur + 0.281 1-acylglycerol-3P-lin + 0.0119 1-acylglycerol-3P-linolen + 0.0024 1-acylglycerol-3P-myrist + 0.0001 1-acylglycerol-3P-nanode + 0.4226 1-acylglycerol-3P-ol + 0.12 1-acylglycerol-3P-palm + 0.0001 1-acylglycerol-3P-palmn + 0.0001 1-acylglycerol-3P-pentade + 0.0384 1-acylglycerol-3P-stea + 0.0001 1-acylglycerol-3P-tetraco + 0.0001 1-acylglycerol-3P-trico + 0.0001 1-acylglycerol-3P-tridec => 1-acylglycerol-3P-bile-PC pool | cytosol | - | - | -
HMR_0689 | fatty acid-LD-PE pool => 0.0005 (10Z)-heptadecenoic acid + 0.0005 (11Z,14Z)-eicosadienoic acid + 0.0005 (11Z,14Z,17Z)-eicosatrienoic acid + 0.0005 (13Z)-eicosenoic acid + 0.0005 (13Z)-octadecenoic acid + 0.0005 (13Z,16Z)-docosadienoic acid + 0.0052 (4Z,7Z,10Z,13Z,16Z)-DPA + 0.0005 (6Z,9Z)-octadecadienoic acid + 0.0005 (6Z,9Z,12Z,15Z,18Z)-TPA + 0.0005 (6Z,9Z,12Z,15Z,18Z,21Z)-THA + 0.0005 (7Z)-octadecenoic acid + 0.0005 (7Z)-tetradecenoic acid + 0.0005 (9E)-tetradecenoic acid + 0.0005 (9Z,12Z,15Z,18Z)-TTA + 0.0005 (9Z,12Z,15Z,18Z,21Z)-TPA + 0.0005 10,13,16,19-docosatetraenoic acid + 0.0005 10,13,16-docosatriynoic acid + 0.0005 12,15,18,21-tetracosatetraenoic acid + 0.0005 13,16,19-docosatrienoic acid + 0.0005 7-palmitoleic acid + 0.0005 8,11-eicosadienoic acid + 0.0005 9-eicosenoic acid + 0.0005 9-heptadecylenic acid + 0.0007 adrenic acid + 0.2125 arachidonate + 0.0005 behenic acid + 0.0005 cerotic acid + 0.0005 cis-cetoleic acid + 0.0005 cis-erucic acid + 0.0005 cis-gondoic acid + 0.0285 cis-vaccenic acid + 0.0459 DHA + 0.0411 dihomo-gamma-linolenate + 0.0067 DPA + 0.0005 eicosanoate + 0.0005 elaidate + 0.0221 EPA + 0.0011 gamma-linolenate + 0.0005 henicosanoic acid + 0.0005 lauric acid + 0.0005 lignocerate + 0.1312 linoleate + 0.0166 linolenate + 0.0005 margaric acid + 0.0005 mead acid + 0.0319 myristic acid + 0.0005 nervonic acid + 0.0005 nonadecylic acid + 0.0619 oleate + 0.0163 omega-3-arachidonic acid + 0.1243 palmitate + 0.0327 palmitolate + 0.0005 pentadecylic acid + 0.0005 physeteric acid + 0.1983 stearate + 0.0025 stearidonic acid + 0.0005 tricosanoic acid + 0.0005 tridecylic acid + 0.0005 ximenic acid | cytosol | - | - | -
HMR_5238 | LDL remnant => 25 2-lysolecithin pool + apoB100 + 110 CDP-diacylglycerol-LD-PI pool + 680 cholesterol + 1515 cholesterol-ester pool + 425 PC-LD pool + 30 PE-LD pool + 160 SM pool | lysosome | - | - | -
HMR_5247 | chylomicron remnant [lysosome] => 2-lysolecithin pool [lysosome] + apoB48 [lysosome] + apoE [lysosome] + 2 cholesterol [lysosome] + 3 cholesterol-ester pool [lysosome] + PC-LD pool [lysosome] + PE-LD pool [lysosome] + PI pool [lysosome] + PS-LD pool [lysosome] + SM pool [cytosol] + 90 TAG-LD pool [lysosome] | several | - | - | -

Genes: MGLL, ABHD12, ABHD6, LPL, PLIN3, FITM1, PLIN2, PLIN1, PLIN4, BSCL2, CIDEA, FITM2, PRKACA, PRKACB, PRKACG, FABP4, PPP1CA, PPP1CC, PPP1CB